Transport, Inner Membrane in an organism or community that the file does not name (part 1 of 2)
Subsystem of SRR9205817.asm1 (Gibbons-Lab/2021_microbiome_course_data), a genome-scale metabolic model of an organism or community that the file does not name. It holds 209 reactions and 77 genes.
The model file names no subsystems; reactions are grouped by the subsystem or pathway that their identifiers have in BiGG, VMH, KEGG or MetaCyc, so a group may be only a fragment of its pathway.

reaction | equation | compartment | EC | gene rule | PMID
12DGR120tipp: 1,2 diacylglycerol transport via flipping (periplasm to cytoplasm, n-C12:0) | 1,2-Diacyl-sn-glycerol (didodecanoyl, n-C12:0) [periplasm] -> 1,2-Diacyl-sn-glycerol (didodecanoyl, n-C12:0) [cytosol] | several | - | - | -
12DGR140tipp: 1,2 diacylglycerol transport via flipping (periplasm to cytoplasm, n-C14:0) | 1,2-Diacyl-sn-glycerol (ditetradecanoyl, n-C14:0) [periplasm] -> 1,2-Diacyl-sn-glycerol (ditetradecanoyl, n-C14:0) [cytosol] | several | - | - | -
12DGR141tipp: 1,2 diacylglycerol transport via flipping (periplasm to cytoplasm, n-C14:1) | 1,2-Diacyl-sn-glycerol (ditetradec-7-enoyl, n-C14:1) [periplasm] -> 1,2-Diacyl-sn-glycerol (ditetradec-7-enoyl, n-C14:1) [cytosol] | several | - | - | -
12DGR160tipp: 1,2 diacylglycerol transport via flipping (periplasm to cytoplasm, n-C16:0) | 1,2-Diacyl-sn-glycerol (dihexadecanoyl, n-C16:0) [periplasm] -> 1,2-Diacyl-sn-glycerol (dihexadecanoyl, n-C16:0) [cytosol] | several | - | - | -
12DGR161tipp: 1,2 diacylglycerol transport via flipping (periplasm to cytoplasm, n-C16:1) | 1,2-Diacyl-sn-glycerol (dihexadec-9-enoyl, n-C16:1) [periplasm] -> 1,2-Diacyl-sn-glycerol (dihexadec-9-enoyl, n-C16:1) [cytosol] | several | - | - | -
12DGR180tipp: 1,2 diacylglycerol transport via flipping (periplasm to cytoplasm, n-C18:0) | 1,2-Diacyl-sn-glycerol (dioctadecanoyl, n-C18:0) [periplasm] -> 1,2-Diacyl-sn-glycerol (dioctadecanoyl, n-C18:0) [cytosol] | several | - | - | -
12DGR181tipp: 1,2 diacylglycerol transport via flipping (periplasm to cytoplasm, n-C18:1) | 1,2-Diacyl-sn-glycerol (dioctadec-11-enoyl, n-C18:1) [periplasm] -> 1,2-Diacyl-sn-glycerol (dioctadec-11-enoyl, n-C18:1) [cytosol] | several | - | - | -
14GLUCANabcpp: 1,4-alpha-D-glucan transport via ABC system (periplasm) | 1,4-alpha-D-glucan [periplasm] + ATP [cytosol] + H2O [cytosol] -> 1,4-alpha-D-glucan [cytosol] + ADP [cytosol] + H+ [cytosol] + Phosphate [cytosol] | several | - | k141_120_16 or k141_39_41 | -
25DKGLCNt2rpp: 2 5 diketo D gluconate transport via proton symport  reversible  periplasm | 2,5-diketo-D-gluconate [periplasm] + H+ [periplasm] -> 2,5-diketo-D-gluconate [cytosol] + H+ [cytosol] | several | - | - | -
2AGPE120tipp: 2-Acyl-sn-glycero-3-phosphoethanolamine (n-C12:0) transporter via facilitated diffusion (periplasm) | 2-Acyl-sn-glycero-3-phosphoethanolamine (n-C12:0) [periplasm] -> 2-Acyl-sn-glycero-3-phosphoethanolamine (n-C12:0) [cytosol] | several | - | - | -
2AGPE140tipp: 2-Acyl-sn-glycero-3-phosphoethanolamine (n-C14:0) transporter via facilitated diffusion (periplasm) | 2-Acyl-sn-glycero-3-phosphoethanolamine (n-C14:0) [periplasm] -> 2-Acyl-sn-glycero-3-phosphoethanolamine (n-C14:0) [cytosol] | several | - | - | -
2AGPE141tipp: 2-Acyl-sn-glycero-3-phosphoethanolamine (n-C14:1) transporter via facilitated diffusion (periplasm) | 2-Acyl-sn-glycero-3-phosphoethanolamine (n-C14:1) [periplasm] -> 2-Acyl-sn-glycero-3-phosphoethanolamine (n-C14:1) [cytosol] | several | - | - | -
2AGPE160tipp: 2-Acyl-sn-glycero-3-phosphoethanolamine (n-C16:0) transporter via facilitated diffusion (periplasm) | 2-Acyl-sn-glycero-3-phosphoethanolamine (n-C16:0) [periplasm] -> 2-Acyl-sn-glycero-3-phosphoethanolamine (n-C16:0) [cytosol] | several | - | - | -
2AGPE161tipp: 2-Acyl-sn-glycero-3-phosphoethanolamine (n-C16:1) transporter via facilitated diffusion (periplasm) | 2-Acyl-sn-glycero-3-phosphoethanolamine (n-C16:1) [periplasm] -> 2-Acyl-sn-glycero-3-phosphoethanolamine (n-C16:1) [cytosol] | several | - | - | -
2AGPE181tipp: 2-Acyl-sn-glycero-3-phosphoethanolamine (n-C18:1) transporter via facilitated diffusion (periplasm) | 2-Acyl-sn-glycero-3-phosphoethanolamine (n-C18:1) [periplasm] -> 2-Acyl-sn-glycero-3-phosphoethanolamine (n-C18:1) [cytosol] | several | - | - | -
2AGPG120tipp: 2-Acyl-sn-glycero-3-phosphoglycerol (n-C12:0) transporter via facilitated diffusion (periplasm) | 2-Acyl-sn-glycero-3-phosphoglycerol (n-C12:0) [periplasm] -> 2-Acyl-sn-glycero-3-phosphoglycerol (n-C12:0) [cytosol] | several | - | - | -
2AGPG140tipp: 2-Acyl-sn-glycero-3-phosphoglycerol (n-C14:0) transporter via facilitated diffusion (periplasm) | 2-Acyl-sn-glycero-3-phosphoglycerol (n-C14:0) [periplasm] -> 2-Acyl-sn-glycero-3-phosphoglycerol (n-C14:0) [cytosol] | several | - | - | -
2AGPG141tipp: 2-Acyl-sn-glycero-3-phosphoglycerol (n-C14:1) transporter via facilitated diffusion (periplasm) | 2-Acyl-sn-glycero-3-phosphoglycerol (n-C14:1) [periplasm] -> 2-Acyl-sn-glycero-3-phosphoglycerol (n-C14:1) [cytosol] | several | - | - | -
2AGPG161tipp: 2-Acyl-sn-glycero-3-phosphoglycerol (n-C16:1) transporter via facilitated diffusion (periplasm) | 2-Acyl-sn-glycero-3-phosphoglycerol (n-C16:1) [periplasm] -> 2-Acyl-sn-glycero-3-phosphoglycerol (n-C16:1) [cytosol] | several | - | - | -
2AGPG180tipp: 2-Acyl-sn-glycero-3-phosphoglycerol (n-C18:0) transporter via facilitated diffusion (periplasm) | 2-Acyl-sn-glycero-3-phosphoglycerol (n-C18:0) [periplasm] -> 2-Acyl-sn-glycero-3-phosphoglycerol (n-C18:0) [cytosol] | several | - | - | -
2AGPG181tipp: 2-Acyl-sn-glycero-3-phosphoglycerol (n-C18:1) transporter via facilitated diffusion (periplasm) | 2-Acyl-sn-glycero-3-phosphoglycerol (n-C18:1) [periplasm] -> 2-Acyl-sn-glycero-3-phosphoglycerol (n-C18:1) [cytosol] | several | - | - | -
3_4DHBZ1t_pp: 3,4DHBZ1t LPAREN pp RPAREN | 3,4-Dihydroxybenzoate [periplasm] + H+ [periplasm] -> 3,4-Dihydroxybenzoate [cytosol] + H+ [cytosol] | several | - | k141_68_34 | -
4OXPTNtpp: 4 Oxopentanoate transport via Na symport | 4 Oxopentanoate [periplasm] + Sodium [periplasm] -> 4 Oxopentanoate [cytosol] + Sodium [cytosol] | several | - | - | -
ACGAptspp: N-Acetyl-D-glucosamine transport via PEP:Pyr PTS  (periplasm) | N-Acetyl-D-glucosamine [periplasm] + Phosphoenolpyruvate [cytosol] -> N-Acetyl-D-glucosamine 6-phosphate [cytosol] + Pyruvate [cytosol] | several | - | k141_143_156 | -
ACNAMt2pp: N-acetylneuraminate proton symport (periplasm) | N-Acetylneuraminate [periplasm] + H+ [periplasm] -> N-Acetylneuraminate [cytosol] + H+ [cytosol] | several | - | k141_108_40 | -
ADEt2rpp: Adenine transport via proton symport (reversible) (periplasm) | Adenine [periplasm] + H+ [periplasm] -> Adenine [cytosol] + H+ [cytosol] | several | - | k141_71_45 | -
ADNt2pp: Adenosine transport in via proton symport (periplasm) | Adenosine [periplasm] + H+ [periplasm] -> Adenosine [cytosol] + H+ [cytosol] | several | - | k141_43_50 | -
AEPabcpp: AEP transport via ABC system periplasm | 2-Aminoethylphosphonate [periplasm] + ATP [cytosol] + H2O [cytosol] -> 2-Aminoethylphosphonate [cytosol] + ADP [cytosol] + H+ [cytosol] + Phosphate [cytosol] | several | - | k141_80_31 | -
ALAALAabcpp: D-alanyl-D-alanine (DalaDala) transport via ABC system (periplasm) | D-Alanyl-D-alanine [periplasm] + ATP [cytosol] + H2O [cytosol] -> ADP [cytosol] + D-Alanyl-D-alanine [cytosol] + H+ [cytosol] + Phosphate [cytosol] | several | - | k141_143_9 | -
ALAabcpp: L-alanine transport via ABC system (periplasm) | L-Alanine [periplasm] + ATP [cytosol] + H2O [cytosol] -> ADP [cytosol] + L-Alanine [cytosol] + H+ [cytosol] + Phosphate [cytosol] | several | - | k141_139_21 or k141_80_29 or (k141_110_28 and k141_80_29) or (k141_80_29 and k141_89_30) | -
ALAt4pp: L-alanine transport in via sodium symport (periplasm) | L-Alanine [periplasm] + Sodium [periplasm] -> L-Alanine [cytosol] + Sodium [cytosol] | several | - | k141_71_42 | -
APCtpp: Ampicilin transport  periplasm | Ampicillin [periplasm] -> Ampicillin [cytosol] | several | - | - | -
ARBt2rpp: L-arabinose transport via proton symport (periplasm) | L-Arabinose [periplasm] + H+ [periplasm] -> L-Arabinose [cytosol] + H+ [cytosol] | several | - | k141_123_4 | -
ARGabcpp: L-arginine transport via ABC system (periplasm) | L-Arginine [periplasm] + ATP [cytosol] + H2O [cytosol] -> ADP [cytosol] + L-Arginine [cytosol] + H+ [cytosol] + Phosphate [cytosol] | several | 3.6.3.21 | k141_27_1 or k141_57_102 or k141_80_31 | -
ASPabcpp: L-aspartate transport via ABC system (periplasm) | L-Aspartate [periplasm] + ATP [cytosol] + H2O [cytosol] -> ADP [cytosol] + L-Aspartate [cytosol] + H+ [cytosol] + Phosphate [cytosol] | several | 3.6.3.21 | k141_57_102 or k141_80_31 | -
ASPtpp: L-aspartate uptake via facillitated diffusion | L-Aspartate [periplasm] <-> L-Aspartate [cytosol] | several | - | k141_82_18 | -
SUCASPtpp: Succinate:aspartate antiporter (periplasm) | L-Aspartate [periplasm] + Succinate [cytosol] <-> L-Aspartate [cytosol] + Succinate [periplasm] | several | - | k141_53_38 | -
SUCCt1pp: Succinate transport via diffusion in (periplasm) | Succinate [periplasm] <-> Succinate [cytosol] | several | - | k141_82_18 | -
SUCFUMtpp: Succinate:fumarate antiporter (periplasm) | Fumarate [periplasm] + Succinate [cytosol] <-> Fumarate [cytosol] + Succinate [periplasm] | several | - | k141_53_38 | -
FUMt1pp: Fumarate transport via diffusion in (periplasm) | Fumarate [periplasm] <-> Fumarate [cytosol] | several | - | k141_82_18 | -
SUCCt2_3pp: Succintate transport via proton symport (3 H) (periplasm) | 3 H+ [periplasm] + Succinate [periplasm] -> 3 H+ [cytosol] + Succinate [cytosol] | several | - | k141_53_38 | -
SUCMALtpp: Succinate:malate antiporter (periplasm) | L-Malate [periplasm] + Succinate [cytosol] <-> L-Malate [cytosol] + Succinate [periplasm] | several | - | k141_53_38 | -
SUCTARTtpp: Succinate:D-tartrate antiporter (periplasm) | Succinate [cytosol] + D-tartrate [periplasm] <-> Succinate [periplasm] + D-tartrate [cytosol] | several | - | k141_53_38 | -
TARTRDtpp: D Tartrate facilitated transport periplasm | D-tartrate [periplasm] <-> D-tartrate [cytosol] | several | - | k141_133_61 | -
ASPt2_3pp: L-asparate transport via proton symport (3 H) (periplasm) | L-Aspartate [periplasm] + 3 H+ [periplasm] -> L-Aspartate [cytosol] + 3 H+ [cytosol] | several | - | k141_53_38 | -
CA2abcpp: Calcium transport via ABC system (periplasm) | ATP [cytosol] + Calcium [periplasm] + H2O [cytosol] -> ADP [cytosol] + Calcium [cytosol] + H+ [cytosol] + Phosphate [cytosol] | several | 3.6.3.8 | k141_130_50 or k141_90_18 | -
CGLYabcpp: L-Cysteinylglycine (Cys-Gly) transport via ABC system (periplasm) | ATP [cytosol] + Cys Gly [periplasm] + H2O [cytosol] -> ADP [cytosol] + Cys Gly [cytosol] + H+ [cytosol] + Phosphate [cytosol] | several | - | k141_143_9 | -
CHLabcpp: Choline transport via ABC system (periplasm) | ATP [cytosol] + Choline [periplasm] + H2O [cytosol] -> ADP [cytosol] + Choline [cytosol] + H+ [cytosol] + Phosphate [cytosol] | several | - | k141_119_9 or (k141_119_10 and k141_119_9) | -
CMt2ppi: Chloramphenicol transport via diffusion  periplasm to cytosol | Chloramphenicol [periplasm] -> Chloramphenicol [cytosol] | several | - | - | -
CO2tpp: CO2 transporter via diffusion (periplasm) | CO2 [periplasm] <-> CO2 [cytosol] | several | - | none (spontaneous) | -
CRNabcpp: L-carnitine transport via ABC system (periplasm) | ATP [cytosol] + L-Carnitine [periplasm] + H2O [cytosol] -> ADP [cytosol] + L-Carnitine [cytosol] + H+ [cytosol] + Phosphate [cytosol] | several | - | k141_119_9 or (k141_119_10 and k141_119_9) or (k141_119_10 and k141_119_11 and k141_119_9) | -
CTBTabcpp: Crotonobetaine transport via ABC system (periplasm) | ATP [cytosol] + Crotonobetaine [periplasm] + H2O [cytosol] -> ADP [cytosol] + Crotonobetaine [cytosol] + H+ [cytosol] + Phosphate [cytosol] | several | - | (k141_119_10 and k141_119_9) or (k141_119_10 and k141_119_11 and k141_119_9) | -
CTBTt2rpp: Cronobetaine outward transport (H+ antiport) | Crotonobetaine [periplasm] + H+ [periplasm] <-> Crotonobetaine [cytosol] + H+ [cytosol] | several | - | - | -
CUabcpp: Copper transport via ABC system (periplasm) | ATP [cytosol] + Copper [periplasm] + H2O [cytosol] -> ADP [cytosol] + Copper [cytosol] + H+ [cytosol] + Phosphate [cytosol] | several | 3.6.3.4 | k141_120_3 or k141_89_30 | -
CYTDt2pp: Cytidine transport in via proton symport (periplasm) | Cytidine [periplasm] + H+ [periplasm] -> Cytidine [cytosol] + H+ [cytosol] | several | - | k141_43_50 | -
Cotpp: Co transport via diffusion (periplasm to cytosol) | Carbon monoxide [periplasm] <-> Carbon monoxide [cytosol] | several | - | none (spontaneous) | -
DADNt2pp: Deoxyadenosine transport in via proton symport (periplasm) | Deoxyadenosine [periplasm] + H+ [periplasm] -> Deoxyadenosine [cytosol] + H+ [cytosol] | several | - | k141_43_50 | -
DALAt2pp: D-alanine transport in via proton symport (periplasm) | D-Alanine [periplasm] + H+ [periplasm] -> D-Alanine [cytosol] + H+ [cytosol] | several | - | - | -
DCYTt2pp: Deoxycytidine transport in via proton symport (periplasm) | Deoxycytidine [periplasm] + H+ [periplasm] -> Deoxycytidine [cytosol] + H+ [cytosol] | several | - | k141_43_50 | -
DGSNt2pp: Deoxyguanosine transport in via proton symport (periplasm) | Deoxyguanosine [periplasm] + H+ [periplasm] -> Deoxyguanosine [cytosol] + H+ [cytosol] | several | - | k141_43_50 | -
DINSt2pp: Deoxyinosine transport in via proton symport (periplasm) | Deoxyinosine [periplasm] + H+ [periplasm] -> Deoxyinosine [cytosol] + H+ [cytosol] | several | - | k141_43_50 | -
DRIBtpp: Deoxy D ribose transport via proton symport periplasm | Deoxyribose [periplasm] + H+ [periplasm] -> Deoxyribose [cytosol] + H+ [cytosol] | several | - | k141_130_97 | -
DURIt2pp: Deoxyuridine transport in via proton symport (periplasm) | Deoxyuridine [periplasm] + H+ [periplasm] -> Deoxyuridine [cytosol] + H+ [cytosol] | several | - | k141_43_50 | -
DXYLUDtpp: 1-deoxy-d-xyluose transport | 1-deoxy-D-xylulose [periplasm] + H+ [periplasm] -> 1-deoxy-D-xylulose [cytosol] + H+ [cytosol] | several | - | - | -
D_LACt2pp: D-lactate transport via proton symport (periplasm) | H+ [periplasm] + D-Lactate [periplasm] -> H+ [cytosol] + D-Lactate [cytosol] | several | - | k141_101_9 | -
ETHAt2pp: Ethanolamine transport in via proton symport | Ethanolamine [periplasm] + H+ [periplasm] -> Ethanolamine [cytosol] + H+ [cytosol] | several | - | k141_54_128 | -
FACOAL40t2pp: Fatty-acid--CoA ligase (butanoate transport via vectoral Co-A coupling) | ATP [cytosol] + Butyrate (n-C4:0) [periplasm] + Coenzyme A [cytosol] + H+ [periplasm] -> AMP [cytosol] + Butanoyl-CoA [cytosol] + H+ [cytosol] + Diphosphate [cytosol] | several | - | k141_57_73 | -
FACOAL50It2pp: Fatty-acid--CoA ligase (isovalerate transport via vectoral Co-A coupling) | 3-Methylbutanoic acid [periplasm] + ATP [cytosol] + Coenzyme A [cytosol] + H+ [periplasm] -> AMP [cytosol] + H+ [cytosol] + Isovaleryl-CoA [cytosol] + Diphosphate [cytosol] | several | - | k141_57_73 | -
FACOAL50t2pp: Fatty-acid--CoA ligase (pentanoate / valerate transport via vectoral Co-A coupling) | ATP [cytosol] + Coenzyme A [cytosol] + H+ [periplasm] + Pentanoate [periplasm] -> AMP [cytosol] + H+ [cytosol] + Diphosphate [cytosol] + Pentanoyl-CoA [cytosol] | several | - | k141_133_8 or k141_57_73 | -
FE3Gabcpp: Iron (III) transport via ABC system (GTP) (periplasm) | Iron (Fe3+) [periplasm] + GTP [cytosol] + H2O [cytosol] -> Iron (Fe3+) [cytosol] + GDP [cytosol] + H+ [cytosol] + Phosphate [cytosol] | several | - | k141_16_23 | -
FEENTER2tpp: Enterochelin transport2 via ABC system periplasm | ATP [cytosol] + Enterochelin [cytosol] + H2O [cytosol] -> ADP [cytosol] + Enterochelin [periplasm] + H+ [cytosol] + Phosphate [cytosol] | several | - | k141_4_6 or k141_4_7 | -
FRUpts2pp: Fructose transport via PEP:Pyr PTS (f6p generating) (periplasm) | D-Fructose [periplasm] + Phosphoenolpyruvate [cytosol] -> D-Fructose 6-phosphate [cytosol] + Pyruvate [cytosol] | several | - | k141_143_156 | -
FRUptspp: D-fructose transport via PEP:Pyr PTS (periplasm) | D-Fructose [periplasm] + Phosphoenolpyruvate [cytosol] -> D-Fructose 1-phosphate [cytosol] + Pyruvate [cytosol] | several | - | k141_143_156 | -
FUCtpp: L-fucose transport via proton symport (periplasm) | L-Fucose [periplasm] + H+ [periplasm] -> L-Fucose [cytosol] + H+ [cytosol] | several | - | k141_130_97 | -
FUMt2_3pp: Fumarate transport via proton symport (3 H) (periplasm) | Fumarate [periplasm] + 3 H+ [periplasm] -> Fumarate [cytosol] + 3 H+ [cytosol] | several | - | k141_53_38 | -
G3PEabcpp: Sn-glycerol-3-phosphoethanolamine transport via ABC system (periplasm) | ATP [cytosol] + Sn-Glycero-3-phosphoethanolamine [periplasm] + H2O [cytosol] -> ADP [cytosol] + Sn-Glycero-3-phosphoethanolamine [cytosol] + H+ [cytosol] + Phosphate [cytosol] | several | - | k141_133_101 | -
G3PGabcpp: Sn-glycerol-3-phosphoglycerol transport via ABC system (periplasm) | ATP [cytosol] + Glycerophosphoglycerol [periplasm] + H2O [cytosol] -> ADP [cytosol] + Glycerophosphoglycerol [cytosol] + H+ [cytosol] + Phosphate [cytosol] | several | - | k141_133_101 | -
G3PIabcpp: Sn-glycerol-3-phosphoethanolamine transport via ABC system (periplasm) | ATP [cytosol] + Sn-Glycero-3-phospho-1-inositol [periplasm] + H2O [cytosol] -> ADP [cytosol] + Sn-Glycero-3-phospho-1-inositol [cytosol] + H+ [cytosol] + Phosphate [cytosol] | several | - | k141_133_101 | -
GALabcpp: D-galactose transport via ABC system (periplasm) | ATP [cytosol] + D-Galactose [periplasm] + H2O [cytosol] -> ADP [cytosol] + D-Galactose [cytosol] + H+ [cytosol] + Phosphate [cytosol] | several | 3.6.3.17 | k141_110_28 | -
GALt2pp: D-galactose transport in via proton symport (periplasm) | D-Galactose [periplasm] + H+ [periplasm] -> D-Galactose [cytosol] + H+ [cytosol] | several | - | k141_123_4 | -
GLCURt2rpp: D-glucuronate transport via proton symport, reversible (periplasm) | D-Glucuronate [periplasm] + H+ [periplasm] -> D-Glucuronate [cytosol] + H+ [cytosol] | several | - | k141_12_2 or k141_17_24 | -
GLCptspp: D-glucose transport via PEP:Pyr PTS (periplasm) | D-Glucose [periplasm] + Phosphoenolpyruvate [cytosol] -> D-Glucose 6-phosphate [cytosol] + Pyruvate [cytosol] | several | - | k141_143_156 | -
GLCt2pp: D-glucose transport in via proton symport (periplasm) | D-Glucose [periplasm] + H+ [periplasm] -> D-Glucose [cytosol] + H+ [cytosol] | several | - | k141_123_4 or k141_73_66 | -
GLNabcpp: L-glutamine transport via ABC system (periplasm) | ATP [cytosol] + L-Glutamine [periplasm] + H2O [cytosol] -> ADP [cytosol] + L-Glutamine [cytosol] + H+ [cytosol] + Phosphate [cytosol] | several | 3.6.3.21 | k141_144_14 or k141_27_1 or k141_57_102 | -
GLUABUTt7pp: 4-aminobutyrate/glutamate antiport (periplasm) | 4-Aminobutanoate [cytosol] + L-Glutamate [periplasm] <-> 4-Aminobutanoate [periplasm] + L-Glutamate [cytosol] | several | - | k141_57_82 | -
GLUabcpp: L-glutamate transport via ABC system (periplasm) | ATP [cytosol] + L-Glutamate [periplasm] + H2O [cytosol] -> ADP [cytosol] + L-Glutamate [cytosol] + H+ [cytosol] + Phosphate [cytosol] | several | 3.6.3.21 | k141_57_102 or k141_80_31 | -
GLYC2Pabcpp: Sn-Glycerol 2-phosphate transport via ABC system (periplasm) | ATP [cytosol] + Glycerol 2-phosphate [periplasm] + H2O [cytosol] -> ADP [cytosol] + Glycerol 2-phosphate [cytosol] + H+ [cytosol] + Phosphate [cytosol] | several | - | k141_133_101 | -
GLYC3Pabcpp: Sn-Glycerol 3-phosphate transport via ABC system (periplasm) | ATP [cytosol] + Glycerol 3-phosphate [periplasm] + H2O [cytosol] -> ADP [cytosol] + Glycerol 3-phosphate [cytosol] + H+ [cytosol] + Phosphate [cytosol] | several | 3.6.3.20 | k141_133_101 | -
GLYCLTt2rpp: Glycolate transport via proton symport, reversible (periplasm) | Glycolate [periplasm] + H+ [periplasm] -> Glycolate [cytosol] + H+ [cytosol] | several | - | k141_101_9 | -
GLYCtpp: Glycerol transport via channel (periplasm) | Glycerol [cytosol] <-> Glycerol [periplasm] | several | - | none (spontaneous) | -
GLYt4pp: Glycine transport in via sodium symport (periplasm) | Glycine [periplasm] + Sodium [periplasm] -> Glycine [cytosol] + Sodium [cytosol] | several | - | k141_71_42 | -
GSNt2pp: Guanosine transport in via proton symport (periplasm) | Guanosine [periplasm] + H+ [periplasm] -> Guanosine [cytosol] + H+ [cytosol] | several | - | k141_43_50 | -
GUAt2pp: Guanine transport in via proton symport (periplasm) | Guanine [periplasm] + H+ [periplasm] -> Guanine [cytosol] + H+ [cytosol] | several | - | k141_71_45 | -
GUAtpp: Guanine transport via diffusion (periplasm) | Guanine [periplasm] <-> Guanine [cytosol] | several | - | k141_71_45 | -
H2Otpp: H2O transport via diffusion (periplasm) | H2O [periplasm] <-> H2O [cytosol] | several | - | none (spontaneous) | -
HG2tppi: Mercury  Hg2  transport via diffusion  periplasm to cytoplasm | Mercury charged 2 [periplasm] -> Mercury charged 2 [cytosol] | several | - | - | -
HISabcpp: L-histidine transport via ABC system (periplasm) | ATP [cytosol] + H2O [cytosol] + L-Histidine [periplasm] -> ADP [cytosol] + H+ [cytosol] + L-Histidine [cytosol] + Phosphate [cytosol] | several | 3.6.3.21 | k141_139_21 or k141_57_102 | -
ILEabcpp: L-isoleucine transport via ABC system (periplasm) | ATP [cytosol] + H2O [cytosol] + L-Isoleucine [periplasm] -> ADP [cytosol] + H+ [cytosol] + L-Isoleucine [cytosol] + Phosphate [cytosol] | several | - | k141_57_102 or k141_80_29 or (k141_110_28 and k141_80_29) or (k141_139_21 and k141_80_29) or (k141_80_29 and k141_89_30) | -
INDOLEt2pp: Indole transport via proton symport, irreversible (periplasm) | H+ [periplasm] + Indole [periplasm] -> H+ [cytosol] + Indole [cytosol] | several | - | k141_130_35 or k141_71_12 or (k141_108_59 and k141_130_35) or (k141_108_59 and k141_71_12) or (k141_130_35 and k141_143_18) | -
INSt2pp: Inosine transport in via proton symport (periplasm) | H+ [periplasm] + Inosine [periplasm] -> H+ [cytosol] + Inosine [cytosol] | several | - | k141_43_50 | -
LEUabcpp: L-leucine transport via ABC system (periplasm) | ATP [cytosol] + H2O [cytosol] + L-Leucine [periplasm] -> ADP [cytosol] + H+ [cytosol] + L-Leucine [cytosol] + Phosphate [cytosol] | several | - | k141_139_21 or k141_57_102 or k141_80_29 or (k141_110_28 and k141_80_29) or (k141_139_21 and k141_80_29) or (k141_80_29 and k141_89_30) | -
L_LACt2rpp: L-lactate reversible transport via proton symport (periplasm) | H+ [periplasm] + L-Lactate [periplasm] -> H+ [cytosol] + L-Lactate [cytosol] | several | - | k141_101_9 | -
MALTHXabcpp: Maltohexaose transport via ABC system (periplasm) | ATP [cytosol] + H2O [cytosol] + Maltohexaose [periplasm] -> ADP [cytosol] + H+ [cytosol] + Maltohexaose [cytosol] + Phosphate [cytosol] | several | - | k141_120_16 or k141_39_41 | -
MALTabcpp: Maltose transport via ABC system (periplasm) | ATP [cytosol] + H2O [cytosol] + Maltose [periplasm] -> ADP [cytosol] + H+ [cytosol] + Maltose [cytosol] + Phosphate [cytosol] | several | 3.6.3.19 | k141_120_16 or k141_39_41 | -
MALTptspp: Maltose transport via PEP:Pyr PTS (periplasm) | Maltose [periplasm] + Phosphoenolpyruvate [cytosol] -> Maltose 6'-phosphate [cytosol] + Pyruvate [cytosol] | several | - | k141_143_156 | -
MALt2_3pp: Malate transport via proton symport (3 H) (periplasm) | 3 H+ [periplasm] + L-Malate [periplasm] -> 3 H+ [cytosol] + L-Malate [cytosol] | several | - | k141_53_38 | -
MANGLYCptspp: 2-O-alpha-mannosyl-D-glycerate transport via PEP:Pyr PTS (periplasm) | 2(alpha-D-Mannosyl)-D-glycerate [periplasm] + Phosphoenolpyruvate [cytosol] -> 2(alpha-D-Mannosyl-6-phosphate)-D-glycerate [cytosol] + Pyruvate [cytosol] | several | - | k141_143_156 | -
MANptspp: D-mannose transport via PEP:Pyr PTS (periplasm) | D-Mannose [periplasm] + Phosphoenolpyruvate [cytosol] -> D-Mannose 6-phosphate [cytosol] + Pyruvate [cytosol] | several | - | k141_143_156 | -
MELIBt2pp: Melibiose transport in via symport (periplasm) | H+ [periplasm] + Melibiose [periplasm] -> H+ [cytosol] + Melibiose [cytosol] | several | - | k141_10_46 | -
MEOHtrpp: Methanol reversible transport via diffusion (periplasm) | Methanol [periplasm] <-> Methanol [cytosol] | several | - | none (spontaneous) | -
METGLCURt2pp: 1-O-methyl-Beta-D-glucuronate transport via proton symport (periplasm) | H+ [periplasm] + 1-O-methyl-Beta-D-glucuronate [periplasm] -> H+ [cytosol] + 1-O-methyl-Beta-D-glucuronate [cytosol] | several | - | k141_10_46 | -
METabcpp: L-methionine transport via ABC system (periplasm) | ATP [cytosol] + H2O [cytosol] + L-Methionine [periplasm] -> ADP [cytosol] + H+ [cytosol] + L-Methionine [cytosol] + Phosphate [cytosol] | several | - | k141_14_18 or k141_57_102 or (k141_14_18 and k141_1_17) or (k141_14_18 and k141_1_18) | -
MGt2pp: Magnesium transport in via proton symport (periplasm) | H+ [periplasm] + Magnesium [periplasm] -> H+ [cytosol] + Magnesium [cytosol] | several | - | k141_99_29 | -